# Nitrogen cycle - Mammaliicoccus stepanovicii
KEGG pathway sste01310
Organism: Mammaliicoccus stepanovicii (Prokaryotes > Bacteria > Bacilli > Mammaliicoccus)
Genes are placed on KEGG's reference pathway by orthology. The organism may not use every step.
Class: Pathway map

Dissimilatory nitrate reduction, nitrate => ammonia (module M00530, partly present):
1) Nitrate => Nitrite. Nitrite + Acceptor + H2O <=> Nitrate + Reduced acceptor (R00798, EC 1.7.99.-). Catalysed by nitrate reductase / nitrite oxidoreductase, alpha subunit: narG (SAMEA4384403_0492); nitrate reductase / nitrite oxidoreductase, beta subunit: narH (SAMEA4384403_0493); nitrate reductase gamma subunit: narI (SAMEA4384403_0495). Alternatively: Nitrate + Hydroquinone <=> Nitrite + Quinone + H2O (R09497, EC 1.7.5.1). Catalysed by nitrate reductase / nitrite oxidoreductase, alpha subunit: narG; nitrate reductase / nitrite oxidoreductase, beta subunit: narH; nitrate reductase gamma subunit: narI.
2) Nitrite => Ammonia. Ammonia + 3 NAD+ + 2 H2O <=> Nitrite + 3 NADH + 3 H+ (R00787, EC 1.7.1.4). Catalysed by nitrite reductase [NAD(P)H] small subunit: nasE (SAMEA4384403_0187); nitrite reductase [NAD(P)H] large subunit: nirB (SAMEA4384403_0186).
